One subsystem of Transport, mitochondrial (yun-vis/bionetdata), a genome-scale metabolic model of an organism or community that the file does not name: 254 reactions.
The model file names no subsystems; reactions are grouped by the subsystem or pathway that their identifiers have in BiGG, VMH, KEGG or MetaCyc, so a group may be only a fragment of its pathway.

- aact[m] -> aact[c]. Aminoacetone transport (mitochondrial), no gene assigned.
- acald[m] <-> acald[c]. acetaldehyde mitochondrial diffusion, no gene assigned.
- acrn[c] -> acrn[m]. O-acetylcarnintine transport into mitochondria via diffusion, no gene assigned.
- adn[c] <-> adn[m]. adenosine facilated transport in mitochondria, no gene assigned.
- aldstrn[c] <-> aldstrn[m]. aldosterone intracellular transport, no gene assigned.
- amet[c] + ahcys[m] <-> ahcys[c] + amet[m]. S-Adenosyl-L-methionine reversible transport, mitochondrial, no gene assigned.
- asn_L[c] -> asn_L[m]. L-asparagine transport, mitochondrial, no gene assigned.
- ala_B[c] <-> ala_B[m]. Beta-alanine reversible mitochondrial transport (diffusion), no gene assigned.
- cbl2[c] -> cbl2[m]. Cob(II)alamine transport, mitochondrial, no gene assigned.
- cca_d3[m] -> cca_d3[c]. Calcitroic acid transport from mitochondria, no gene assigned.
- cdpdag_hs[c] <-> cdpdag_hs[m]. intracellular transport, no gene assigned.
- chol[c] <-> chol[m]. choline transport via diffusion (cytosol to mitochondria), no gene assigned.
- chsterol[l] <-> chsterol[m]. cholesterol intracellular transport, no gene assigned.
- chsterol[r] <-> chsterol[m]. cholesterol intracellular transport, no gene assigned.
- chsterol[c] <-> chsterol[m]. cholesterol intracellular transport, no gene assigned.
- co2[c] <-> co2[m]. CO2 transport (diffusion), mitochondrial, no gene assigned.
- crtsl[c] <-> crtsl[m]. cortisol intracellular transport, no gene assigned.
- crtstrn[c] <-> crtstrn[m]. corticosterone intracellular transport, no gene assigned.
- cyan[c] <-> cyan[m]. Cyanide transport via diffusion (mitochondrial), no gene assigned.
- cytd[c] <-> cytd[m]. cytidine facilated transport in mitochondria, no gene assigned.
- decdp[c] <-> decdp[m]. lipid, flip-flop intracellular transport, no gene assigned.
- dgsn[c] <-> dgsn[m]. deoyguanosine transport in mitochondria, no gene assigned.
- dhf[c] <-> dhf[m]. dihydrofolate reversible mitochondrial transport, no gene assigned.
- dmgly[c] <-> dmgly[m]. dimethylglycine transport via diffusion (cytosol to mitochondria), no gene assigned.
- atp[m] + datp[c] -> atp[c] + datp[m]. dATP transport via ATP antiport, no gene assigned.
- h2o[c] + atp[c] + pchol_hs[m] -> adp[c] + h[c] + pi[c] + pchol_hs[c]. phosphatidylcholine flippase, no gene assigned.
- adp[c] + atp[m] -> atp[c] + adp[m]. ADP/ATP transporter, mitochondrial (EC 2.7.4.6), no gene assigned.
- adp[m] + dadp[c] -> adp[c] + dadp[m]. dADP transport via ADP antiport, no gene assigned.
- dadp[m] + dudp[c] -> dadp[c] + dudp[m]. dUDP transport via dADP antiport, no gene assigned.
- dtdp[c] + dudp[m] -> dtdp[m] + dudp[c]. dTDP transport via dUDP antiport, no gene assigned.
- dtdp[m] + dudp[c] -> dtdp[c] + dudp[m]. dUDP transport via dTDP antiport, no gene assigned.
- atp[m] + dtdp[c] -> atp[c] + dtdp[m]. dTDP transport via ATP antiport, no gene assigned.
- dcdp[c] + dtdp[m] -> dcdp[m] + dtdp[c]. dCDP transport via dTDP antiport, no gene assigned.
- dadp[c] + dcdp[m] -> dcdp[c] + dadp[m]. dADP transport via dCDP antiport, no gene assigned.
- dcdp[c] + dudp[m] -> dcdp[m] + dudp[c]. dCDP transport via dUDP antiport, no gene assigned.
- dcdp[m] + dudp[c] -> dcdp[c] + dudp[m]. dUDP transport via dCDP antiport, no gene assigned.
- dcdp[c] + dgdp[m] -> dgdp[c] + dcdp[m]. dCDP transport via dGDP antiport, no gene assigned.
- atp[m] + dgdp[c] -> atp[c] + dgdp[m]. dGDP transport via ATP antiport, no gene assigned.
- dadp[c] + dgdp[m] -> dgdp[c] + dadp[m]. dADP transport via dGDP antiport, no gene assigned.
- dgdp[c] + dudp[m] -> dgdp[m] + dudp[c]. dGDP transport via dUDP antiport, no gene assigned.
- dgdp[m] + dudp[c] -> dgdp[c] + dudp[m]. dUDP transport via dGDP antiport, no gene assigned.
- dgdp[c] + dtdp[m] -> dgdp[m] + dtdp[c]. dGDP transport via dTDP antiport, no gene assigned.
- dgdp[m] + dtdp[c] -> dgdp[c] + dtdp[m]. dTDP transport via dGTP antiport, no gene assigned.
- dgdp[c] + dadp[m] -> dadp[c] + dgdp[m]. dGDP transport via dADP antiport, no gene assigned.
- dgdp[m] + dutp[c] -> dgdp[c] + dutp[m]. dUTP transport via dGDP antiport, no gene assigned.
- dgdp[c] + dcdp[m] -> dcdp[c] + dgdp[m]. dGDP transport via dCDP antiport, no gene assigned.
- dcdp[c] + dadp[m] -> dadp[c] + dcdp[m]. dCDP transport via dADP antiport, no gene assigned.
- dcdp[m] + dtdp[c] -> dcdp[c] + dtdp[m]. dTDP transport via dCDP antiport, no gene assigned.
- adp[m] + dcdp[c] -> adp[c] + dcdp[m]. dCDP transport via ADP antiport, no gene assigned.
- datp[c] + dcdp[m] -> dcdp[c] + datp[m]. dATP transport via dCDP antiport, no gene assigned.
- atp[m] + dcdp[c] -> atp[c] + dcdp[m]. dCDP transport via ATP antiport, no gene assigned.
- dcdp[m] + dutp[c] -> dcdp[c] + dutp[m]. dUTP transport via dCDP antiport, no gene assigned.
- dcdp[m] + dttp[c] -> dcdp[c] + dttp[m]. dTTP transport via dCDP antiport, no gene assigned.
- dctp[c] + dcdp[m] -> dcdp[c] + dctp[m]. dCTP transport via dCDP antiport, no gene assigned.
- dgtp[c] + dcdp[m] -> dcdp[c] + dgtp[m]. dGTP transport via dCDP antiport, no gene assigned.
- h2o[c] + atp[c] + pe_hs[c] -> adp[c] + h[c] + pi[c] + pe_hs[m]. phosphatidylethanolamine flippase, no gene assigned.
- pe_hs[c] <-> pe_hs[m]. phosphatidylethanolamine scramblase, no gene assigned.
- h[c] + acac[c] <-> h[m] + acac[m]. Acetoacetate mitochondrial transport via H+ symport, no gene assigned.
- h[c] + acetone[c] <-> h[m] + acetone[m]. acetone mitochondrial transport via proton symport, no gene assigned.
- h[c] + ac[c] <-> h[m] + ac[m]. acetate mitochondrial transport via proton symport, no gene assigned.
- h[m] + arg_L[c] <-> h[c] + arg_L[m]. arginine mitochondrial transport via ornithine carrier, no gene assigned.
- h[c] + glu_L[c] + asp_L[m] -> h[m] + glu_L[m] + asp_L[c]. aspartate-glutamate mitochondrial shuttle, no gene assigned.
- h[c] + glu_L[c] <-> h[m] + glu_L[m]. L-glutamate reversible transport via proton symport, mitochondrial, no gene assigned.
- glu_L[m] + pro_L[c] <-> glu_L[c] + pro_L[m]. Facilitated diffusion, no gene assigned.
- h[c] + bhb[c] <-> h[m] + bhb[m]. (R)-3-Hydroxybutanoate mitochondrial transport via H+ symport, no gene assigned.
- h[c] + btn[c] <-> h[m] + btn[m]. Biotin reversible transport via proton symport, mitochondria, no gene assigned.
- h[c] + but[c] <-> h[m] + but[m]. Butyrate mitochondrial transport via proton symport, reversible, no gene assigned.
- h[c] + lac_D[c] <-> h[m] + lac_D[m]. D-lactate transport, mitochondrial, no gene assigned.
- h[m] + lys_L[c] <-> h[c] + lys_L[m]. Lysine mitochondrial transport via ornithine carrier, no gene assigned.
- h[c] + fe2[c] -> h[m] + fe2[m]. iron (II) transport, no gene assigned.
- h[c] + orn[m] <-> h[m] + orn[c]. ornithine mitochondrial transport via proton antiport, no gene assigned.
- h[c] + orn[m] + citr_L[c] <-> h[m] + orn[c] + citr_L[m]. ornithine mitochondrial transport exchange with citruline, no gene assigned.
- h[c] + pyr[c] <-> h[m] + pyr[m]. pyruvate mitochondrial transport via proton symport, no gene assigned.
- pyr[m] + acac[c] <-> pyr[c] + acac[m]. Active transport, no gene assigned.
- h[c] + orn[c] + lys_L[m] -> h[m] + lys_L[c] + orn[m]. Mitochondrial Carrier (MC) TCDB:2.A.29.19.1, no gene assigned.
- h[c] + lys_L[c] + arg_L[m] -> h[m] + lys_L[m] + arg_L[c]. Mitochondrial Carrier (MC) TCDB:2.A.29.19.1, no gene assigned.
- h[c] + lys_L[m] + arg_L[c] -> h[m] + lys_L[c] + arg_L[m]. Mitochondrial Carrier (MC) TCDB:2.A.29.19.1, no gene assigned.
- h[c] + lys_L[c] + orn[m] -> h[m] + orn[c] + lys_L[m]. Mitochondrial Carrier (MC) TCDB:2.A.29.19.1, no gene assigned.
- h[c] + orn[c] + arg_L[m] -> h[m] + arg_L[c] + orn[m]. Mitochondrial Carrier (MC) TCDB:2.A.29.19.1, no gene assigned.
- h[c] + arg_L[c] + orn[m] -> h[m] + orn[c] + arg_L[m]. Mitochondrial Carrier (MC) TCDB:2.A.29.19.1, no gene assigned.
- h[c] + orn[c] + his_L[m] -> h[m] + orn[m] + his_L[c]. Mitochondrial Carrier (MC) TCDB:2.A.29.19.1, no gene assigned.
- h[c] + lys_L[m] + his_L[c] -> h[m] + lys_L[c] + his_L[m]. Mitochondrial Carrier (MC) TCDB:2.A.29.19.1, no gene assigned.
- h[c] + lys_L[c] + his_L[m] -> h[m] + lys_L[m] + his_L[c]. Mitochondrial Carrier (MC) TCDB:2.A.29.19.1, no gene assigned.
- h[c] + arg_L[m] + his_L[c] -> h[m] + arg_L[c] + his_L[m]. Mitochondrial Carrier (MC) TCDB:2.A.29.19.1, no gene assigned.
- h[c] + arg_L[c] + his_L[m] -> h[m] + arg_L[m] + his_L[c]. Mitochondrial Carrier (MC) TCDB:2.A.29.19.1, no gene assigned.
- h[c] + orn[m] + his_L[c] -> h[m] + orn[c] + his_L[m]. Mitochondrial Carrier (MC) TCDB:2.A.29.19.1, no gene assigned.
- h[c] + citr_L[c] + his_L[m] -> h[m] + citr_L[m] + his_L[c]. Mitochondrial Carrier (MC) TCDB:2.A.29.19.1, no gene assigned.
- h[c] + citr_L[m] + his_L[c] -> h[m] + citr_L[c] + his_L[m]. Mitochondrial Carrier (MC) TCDB:2.A.29.19.1, no gene assigned.
- h[c] + his_L[m] -> h[m] + his_L[c]. Mitochondrial Carrier (MC) TCDB:2.A.29.19.1, no gene assigned.
- citr_L[m] <-> citr_L[c]. citrulline mitochondrial transport via proton antiport, no gene assigned.
- orn[m] + citr_L[c] -> orn[c] + citr_L[m]. Mitochondrial Carrier (MC) TCDB:2.A.29.19.1, no gene assigned.
- h[c] + orn[c] + citr_L[m] -> h[m] + orn[m] + citr_L[c]. Mitochondrial Carrier (MC) TCDB:2.A.29.19.1, no gene assigned.
- h[c] + lys_L[m] + citr_L[c] -> h[m] + lys_L[c] + citr_L[m]. Mitochondrial Carrier (MC) TCDB:2.A.29.19.1, no gene assigned.
- h[c] + lys_L[c] + citr_L[m] -> h[m] + lys_L[m] + citr_L[c]. Mitochondrial Carrier (MC) TCDB:2.A.29.19.1, no gene assigned.
- h[c] + arg_L[m] + citr_L[c] -> h[m] + arg_L[c] + citr_L[m]. Mitochondrial Carrier (MC) TCDB:2.A.29.19.1, no gene assigned.
- h[c] + arg_L[c] + citr_L[m] -> h[m] + arg_L[m] + citr_L[c]. Mitochondrial Carrier (MC) TCDB:2.A.29.19.1, no gene assigned.
- h[c] -> h[m]. Uncoupling protein, no gene assigned.
- h[c] + lac_L[c] -> h[m] + lac_L[m]. L-lactate transport, mitochondrial, no gene assigned.
- h[c] + pi[c] -> h[m] + pi[m]. phosphate transporter, mitochondrial, no gene assigned.
- pi[m] + fum[c] <-> pi[c] + fum[m]. fumarate transport, mitochondrial, no gene assigned.
- so3[m] + fum[c] <-> so3[c] + fum[m]. Fumarate:sulfite antiport, mitochondrial, no gene assigned.
- so3[m] + mal_L[c] <-> so3[c] + mal_L[m]. Malate:sulfite antiport, mitochondrial, no gene assigned.
- so3[m] + succ[c] <-> so3[c] + succ[m]. Mitochondrial Carrier (MC) TCDB:2.A.29.2.2, no gene assigned.
- so3[m] + HC00319[c] <-> so3[c] + HC00319[m]. Mitochondrial Carrier (MC) TCDB:2.A.29.2.2, no gene assigned.
- pi[m] + HC00319[c] <-> pi[c] + HC00319[m]. Mitochondrial Carrier (MC) TCDB:2.A.29.2.2, no gene assigned.
- so4[m] + HC00319[c] <-> so4[c] + HC00319[m]. Mitochondrial Carrier (MC) TCDB:2.A.29.2.2, no gene assigned.
- fum[c] + so4[m] <-> fum[m] + so4[c]. Fumarate:sulfate antiport, mitochondrial, no gene assigned.
- fum[c] + tsul[m] <-> fum[m] + tsul[c]. Fumarate:thiosulfate antiport, mitochondrial, no gene assigned.
- fum[c] + mal_L[m] <-> mal_L[c] + fum[m]. Mitochondrial Carrier (MC) TCDB:2.A.29.2.2, no gene assigned.
- akg[m] + mal_L[c] <-> akg[c] + mal_L[m]. alpha-ketoglutarate/malate transporter, no gene assigned.
- cit[c] + mal_L[m] <-> cit[m] + mal_L[c]. citrate transport, mitochondrial, no gene assigned.
- cit[c] + pep[m] <-> pep[c] + cit[m]. citrate transport, mitochondrial, no gene assigned.
- pep[c] + icit[m] -> icit[c] + pep[m]. Mitochondrial Carrier (MC) TCDB:2.A.29.7.2, no gene assigned.
- icit[m] + HC00342[c] <-> icit[c] + HC00342[m]. Mitochondrial Carrier (MC) TCDB:2.A.29.7.2, no gene assigned.
- cit[m] + HC00342[c] <-> cit[c] + HC00342[m]. Mitochondrial Carrier (MC) TCDB:2.A.29.7.2, no gene assigned.
- akg[c] + HC00342[m] <-> akg[m] + HC00342[c]. Mitochondrial Carrier (MC) TCDB:2.A.29.7.2, no gene assigned.
- succ[c] + HC00342[m] <-> succ[m] + HC00342[c]. Mitochondrial Carrier (MC) TCDB:2.A.29.7.2, no gene assigned.
- akg[c] + succ[m] <-> akg[m] + succ[c]. Mitochondrial Carrier (MC) TCDB:2.A.29.2.2, no gene assigned.
- h[c] + akg[m] + cit[c] -> h[m] + akg[c] + cit[m]. Mitochondrial Carrier (MC) TCDB:2.A.29.7.2, no gene assigned.
- cit[c] + succ[m] <-> cit[m] + succ[c]. Mitochondrial Carrier (MC) TCDB:2.A.29.7.2, no gene assigned.
- cit[m] + oxa[c] <-> cit[c] + oxa[m]. Mitochondrial Carrier (MC) TCDB:2.A.29.7.2, no gene assigned.
- icit[m] + oxa[c] <-> icit[c] + oxa[m]. Mitochondrial Carrier (MC) TCDB:2.A.29.7.2, no gene assigned.
- oxa[c] + HC00342[m] <-> HC00342[c] + oxa[m]. Mitochondrial Carrier (MC) TCDB:2.A.29.7.2, no gene assigned.
- mal_L[c] + HC00342[m] <-> mal_L[m] + HC00342[c]. Mitochondrial Carrier (MC) TCDB:2.A.29.7.2, no gene assigned.
- h[c] + akg[m] + HC00342[c] -> h[m] + akg[c] + HC00342[m]. Mitochondrial Carrier (MC) TCDB:2.A.29.7.2, no gene assigned.
- pep[c] + HC00342[m] -> pep[m] + HC00342[c]. Mitochondrial Carrier (MC) TCDB:2.A.29.7.2, no gene assigned.
- h[c] + succ[m] + HC00342[c] -> h[m] + succ[c] + HC00342[m]. Mitochondrial Carrier (MC) TCDB:2.A.29.7.2, no gene assigned.
- succ[c] + so4[m] <-> so4[c] + succ[m]. Mitochondrial Carrier (MC) TCDB:2.A.29.2.2, no gene assigned.
- mal_L[c] + so4[m] <-> mal_L[m] + so4[c]. Malate:sulfate antiport, mitochondrial, no gene assigned.
- pi[m] + mal_L[c] <-> pi[c] + mal_L[m]. malate transport, mitochondrial, no gene assigned.
- pi[m] + gthrd[c] <-> pi[c] + gthrd[m]. Mitochondrial Carrier (MC) TCDB:2.A.29.2.7, no gene assigned.
- akg[m] + gthrd[c] <-> akg[c] + gthrd[m]. Mitochondrial Carrier (MC) TCDB:2.A.29.2.1, no gene assigned.
- akg[c] + pi[m] -> pi[c] + akg[m]. Mitochondrial Carrier (MC) TCDB:2.A.29.2.7, no gene assigned.
- pi[m] + oxa[c] <-> pi[c] + oxa[m]. Mitochondrial Carrier (MC) TCDB:2.A.29.2.7, no gene assigned.
- h[c] + cit[c] + oxa[m] -> h[m] + cit[m] + oxa[c]. Mitochondrial Carrier (MC) TCDB:2.A.29.7.2, no gene assigned.
- h[c] + icit[c] + oxa[m] -> h[m] + icit[m] + oxa[c]. Mitochondrial Carrier (MC) TCDB:2.A.29.7.2, no gene assigned.
- icit[m] + succ[c] <-> icit[c] + succ[m]. Mitochondrial Carrier (MC) TCDB:2.A.29.7.2, no gene assigned.
- h[c] + cit[c] + succ[m] -> h[m] + cit[m] + succ[c]. Mitochondrial Carrier (MC) TCDB:2.A.29.7.2, no gene assigned.
- h[c] + icit[c] + succ[m] -> h[m] + icit[m] + succ[c]. Mitochondrial Carrier (MC) TCDB:2.A.29.7.2, no gene assigned.
- h[c] + akg[m] + icit[c] -> h[m] + akg[c] + icit[m]. Mitochondrial Carrier (MC) TCDB:2.A.29.7.2, no gene assigned.
- h[c] + icit[c] + mal_L[m] -> h[m] + icit[m] + mal_L[c]. Mitochondrial Carrier (MC) TCDB:2.A.29.7.2, no gene assigned.
- mal_L[c] + tsul[m] <-> mal_L[m] + tsul[c]. Malate:thiosulfate antiport, mitochondrial, no gene assigned.
- h[c] + mal_L[m] + HC00342[c] -> h[m] + mal_L[c] + HC00342[m]. Mitochondrial Carrier (MC) TCDB:2.A.29.7.2, no gene assigned.
- h[c] + HC00342[c] + oxa[m] -> h[m] + oxa[c] + HC00342[m]. Mitochondrial Carrier (MC) TCDB:2.A.29.7.2, no gene assigned.
- pi[m] + glyc3p[c] -> pi[c] + glyc3p[m]. Major Facilitator(MFS) TCDB:2.A.1.4.7, no gene assigned.
- h[c] + thm[c] -> h[m] + thm[m]. Thiamine transport in via proton symport, mitochondrial, no gene assigned.
- h[c] + 2obut[c] -> h[m] + 2obut[m]. TCDB:2.A.1.13.5 TCDB:2.A.1.13.1, no gene assigned.
- h[c] + 2obut[m] -> h[m] + 2obut[c]. TCDB:2.A.1.13.5 TCDB:2.A.1.13.1, no gene assigned.
- h[c] + phe_L[m] -> h[m] + phe_L[c]. Transport reaction, no gene assigned.
- acetone[m] -> acetone[e]. Free diffusion, no gene assigned.
- h2o[c] + atp[c] + ps_hs[c] -> adp[c] + h[c] + pi[c] + ps_hs[m]. phosphatidylserine flippase, no gene assigned.
- dtdp[m] + dutp[c] -> dtdp[c] + dutp[m]. dUTP transport via dTDP antiport, no gene assigned.
- adp[m] + dtdp[c] -> adp[c] + dtdp[m]. dTDP transport via ADP antiport, no gene assigned.
- dtdp[m] + dttp[c] -> dttp[m] + dtdp[c]. dTTP transport via dTDP antiport, no gene assigned.
- dadp[m] + dtdp[c] -> dadp[c] + dtdp[m]. dTDP transport via dADP antiport, no gene assigned.
- datp[c] + dtdp[m] -> datp[m] + dtdp[c]. dATP transport via dTDP antiport, no gene assigned.
- dgtp[c] + dtdp[m] -> dgtp[m] + dtdp[c]. dGTP transport via dTDP antiport, no gene assigned.
- dadp[c] + dtdp[m] -> dadp[m] + dtdp[c]. dADP transport via dTDP antiport, no gene assigned.
- dadp[m] + dutp[c] -> dadp[c] + dutp[m]. dUTP transport via dADP antiport, no gene assigned.
- atp[m] + dadp[c] -> atp[c] + dadp[m]. dADP transport via ATP antiport, no gene assigned.
- dadp[m] + dttp[c] -> dadp[c] + dttp[m]. dTTP transport via dADP antiport, no gene assigned.
- dadp[c] + dudp[m] -> dadp[m] + dudp[c]. dADP transport via dUDP antiport, no gene assigned.
- dctp[c] + dadp[m] -> dadp[c] + dctp[m]. dCTP transport via dADP antiport, no gene assigned.
- dgtp[c] + dadp[m] -> dadp[c] + dgtp[m]. dGTP transport via dADP antiport, no gene assigned.
- datp[c] + dadp[m] -> dadp[c] + datp[m]. dATP transport via dADP antiport, no gene assigned.
- adp[m] + dudp[c] -> adp[c] + dudp[m]. dUDP transport via ADP antiport, no gene assigned.
- dudp[m] + dutp[c] -> dudp[c] + dutp[m]. dUTP transport via dUDP antiport, no gene assigned.
- atp[m] + dudp[c] -> atp[c] + dudp[m]. dUDP transport via ATP antiport, no gene assigned.
- dudp[m] + dttp[c] -> dttp[m] + dudp[c]. dTTP transport via dUDP antiport, no gene assigned.
- datp[c] + dudp[m] -> datp[m] + dudp[c]. dATP transport via dUDP antiport, no gene assigned.
- dctp[c] + dudp[m] -> dctp[m] + dudp[c]. dCTP transport via dUDP antiport, no gene assigned.
- dgtp[c] + dudp[m] -> dgtp[m] + dudp[c]. dGTP transport via dUDP antiport, no gene assigned.
- dgdp[m] + dttp[c] -> dgdp[c] + dttp[m]. dTTP transport via dGDP antiport, no gene assigned.
- adp[m] + dgdp[c] -> adp[c] + dgdp[m]. Mitochondrial Carrier (MC) TCDB:2.A.29.16.1, no gene assigned.
- dctp[c] + dgdp[m] -> dgdp[c] + dctp[m]. dCTP transport via dGDP antiport, no gene assigned.
- dgtp[c] + dgdp[m] -> dgdp[c] + dgtp[m]. dGTP transport via dGDP antiport, no gene assigned.
- datp[c] + dgdp[m] -> dgdp[c] + datp[m]. dATP transport via dGDP antiport, no gene assigned.
- adp[m] + datp[c] -> adp[c] + datp[m]. dATP transport via ADP antiport, no gene assigned.
- adp[m] + dutp[c] -> adp[c] + dutp[m]. dUTP transport via ADP antiport, no gene assigned.
- adp[m] + dttp[c] -> adp[c] + dttp[m]. dTTP transport via ADP antiport, no gene assigned.
- adp[m] + dctp[c] -> adp[c] + dctp[m]. dCTP transport via ADP antiport, no gene assigned.
- adp[m] + dgtp[c] -> adp[c] + dgtp[m]. dGTP transport via ADP antiport, no gene assigned.
- atp[m] + dutp[c] -> atp[c] + dutp[m]. dUTP transport via ATP antiport, no gene assigned.
- atp[m] + dttp[c] -> atp[c] + dttp[m]. dTTP transport via ATP antiport, no gene assigned.
- atp[m] + dctp[c] -> atp[c] + dctp[m]. dCTP transport via ATP antiport, no gene assigned.
- atp[m] + dgtp[c] -> atp[c] + dgtp[m]. dGTP transport via ATP antiport, no gene assigned.
- fald[m] <-> fald[c]. formaldehyde transport via diffusion (mitochondrial), no gene assigned.
- gln_L[c] -> gln_L[m]. L-glutamine transport via electroneutral transporter, no gene assigned.
- glx[c] <-> glx[m]. glyoxylate transport, mitochondrial, no gene assigned.
- glyb[m] <-> glyb[c]. Glycine betaine transport via diffusion (mitochondria to cytosol), no gene assigned.
- glyc3p[c] -> glyc3p[m]. glycerol-3-phosphate shuttle, no gene assigned.
- glyc[c] <-> glyc[m]. glycerol transport, no gene assigned.
- gly[c] <-> gly[m]. glycine passive transport to mitochondria, no gene assigned.
- gsn[c] <-> gsn[m]. guanosine facilated transport in mitochondria, no gene assigned.
- h2o2[c] -> h2o2[m]. hydrogen peroxide mitochondrial transport, no gene assigned.
- hmgcoa[c] <-> hmgcoa[m]. Hydroxymethylglutaryl-CoA reversible mitochondrial transport, no gene assigned.
- ins[c] <-> ins[m]. inosine facilated transport in mitochondria, no gene assigned.
- leu_L[c] <-> leu_L[m]. leucine mitochondrial transport, no gene assigned.
- lac_L[c] -> lac_L[m]. L-lactate transport via diffusion (cytosol to mitochondria), no gene assigned.
- Nacasp[m] -> Nacasp[c]. N-acetyl-L-aspartate transport (mitochondria to cytosol), no gene assigned.
- o2s[c] <-> o2s[m]. superoxide anion transport via diffusion (mitochondria), no gene assigned.
- o2[c] <-> o2[m]. O2 transport (diffusion), no gene assigned.
- occoa[c] -> occoa[m]. Octanoyl-CoA transport, diffusion, no gene assigned.
- pheme[m] <-> pheme[c]. Heme transport to cytosol, no gene assigned.
- ppa[c] -> ppa[m]. Propionate transport, diffusion, no gene assigned.
- prgnlone[c] <-> prgnlone[m]. pregnenolone intracellular transport, no gene assigned.
- pro_L[c] -> pro_L[m]. L-proline transport, mitochondrial, no gene assigned.
- pyam5p[c] <-> pyam5p[m]. Pyridoxamine 5'-phosphate transport via diffusion, mitochondrial, no gene assigned.
- pydx5p[c] <-> pydx5p[m]. Pyridoxal 5'-phosphate transport via diffusion, mitochondrial, no gene assigned.
- sarcs[c] -> sarcs[m]. Sarcosine transport (mitochondrial), no gene assigned.
- tcynt[m] -> tcynt[c]. Thiocyanate transport via diffusion (mitochondrial), no gene assigned.
- thf[c] <-> thf[m]. 5,6,7,8-Tetrahydrofolate transport, diffusion, mitochondrial, no gene assigned.
- thymd[c] <-> thymd[m]. thymd transport, no gene assigned.
- uri[c] <-> uri[m]. uridine facilated transport in mitochondria, no gene assigned.
- val_L[c] <-> val_L[m]. Valine reversible mitochondrial transport, no gene assigned.
- vitd2[m] <-> vitd2[c]. Vitamin D2 transport from mitochondria, no gene assigned.
- xol27oh[r] <-> xol27oh[m]. 27 hydroxy cholesterol transport, no gene assigned.
- xol7ah2[c] <-> xol7ah2[m]. lipid, flip-flop intracellular transport, no gene assigned.
- xoltriol[c] <-> xoltriol[m]. lipid, flip-flop intracellular transport, no gene assigned.
- gtp[c] + gdp[m] <-> gdp[c] + gtp[m]. Mitochondrial Carrier (MC) TCDB:2.A.29.21.1, no gene assigned.
- ptrc[m] <-> ptrc[c]. Active transport, no gene assigned.
- thym[c] -> thym[m]. Postulated transport reaction, no gene assigned.
- 3pg[m] -> 3pg[c]. Postulated transport reaction, no gene assigned.
- hco3[c] <-> hco3[m]. Free diffusion, no gene assigned.
- dgmp[m] -> dgmp[c]. Facilitated diffusion, no gene assigned.
- fol[c] -> fol[m]. Facilitated diffusion, no gene assigned.
- ptth[m] <-> ptth[c]. Facilitated diffusion, no gene assigned.
- 56dthm[m] -> 56dthm[c]. Facilitated diffusion, no gene assigned.
- xol7ah3[m] <-> xol7ah3[c]. Postulated transport reaction, no gene assigned.
- tyr_L[c] -> tyr_L[m]. Vesicular transport, no gene assigned.
- dtmp[c] <-> dtmp[m]. Facilitated diffusion, no gene assigned.
- dtmp[m] + HC02110[r] -> co2[r] + zymst[r]. Biosynthesis of steroids Enzyme catalyzed, no gene assigned.
- ser_L[c] -> ser_L[m]. Transport reaction, no gene assigned.
- cys_L[c] -> cys_L[m]. Transport reaction, no gene assigned.
- trdrd[c] -> trdrd[m]. Active transport, no gene assigned.
- odecoa[c] <-> odecoa[m]. Postulated transport reaction, no gene assigned.
- HC10852[c] <-> HC10852[m]. Postulated transport reaction, no gene assigned.
- L2aadp[m] + L2aadp6sa[c] <-> L2aadp[c] + L2aadp6sa[m]. Postulated transport reaction, no gene assigned.
- c4crn[c] <-> c4crn[m]. transport of bytyrylcarnitine into mitochondrial matrix, no gene assigned.
- glu5sa[m] <-> glu5sa[c]. glutamate semi-aldehyde transport, mitochondrial, no gene assigned.
- ppi[c] <-> ppi[m]. diphopshate transporter, mitochondrial, no gene assigned.
- q10h2[m] <-> q10h2[c]. transport of ubiquinol into cytosol, no gene assigned.
- q10[c] <-> q10[m]. transport of ubiquinone into mitochondria, no gene assigned.
- crn[m] -> crn[c]. L-carnitine transport out of mitochondria via diffusion, no gene assigned.
- crn[c] + HC10859[m] -> crn[m] + HC10859[c]. Facilitated diffusion, no gene assigned.
- crn[m] + HC01007[c] -> crn[c] + HC01007[m]. Mitochondrial Carrier (MC) TCDB:2.A.29.8.3, no gene assigned.
- crn[c] + arachdcrn[x] -> arachdcrn[c] + crn[x]. Facilitated diffusion, no gene assigned.
- crn[m] + HC02149[c] -> crn[c] + HC02149[m]. Mitochondrial Carrier (MC) TCDB:2.A.29.8.3, no gene assigned.
- crn[m] + HC02150[c] -> crn[c] + HC02150[m]. Mitochondrial Carrier (MC) TCDB:2.A.29.8.3, no gene assigned.
- h2o[c] <-> h2o[m]. H2O transport, mitochondrial, no gene assigned.
- h2o[m] + thmmp[c] <-> h2o[c] + thmmp[m]. Thiamine monophosphate transport, mitochondrial, no gene assigned.
- thmmp[m] + thmpp[c] -> thmpp[c] + thmpp[m]. Thiamine diphosphate transport in via anion antiport, mitochondria, no gene assigned.
- vitd3[m] -> vitd3[c]. Vitamin D3 transport from mitochondria, no gene assigned.
- vitd3[c] -> vitd3[m]. Vitamin D3 transport in mitochondria, no gene assigned.

Subsystem: Transport, Mitochondrial